AGORA2 Escherichia coli KTE76: Glycine, serine, alanine, and threonine metabolism
Organism: Escherichia coli KTE76
23 reactions and 43 genes.

1. Aminoacetone:Oxygen Oxidoreductase (Deaminating) (Flavin-Containing), EC 1.4.3.21, 1.4.3.4, 1.4.3.6
   ammonioacetone + H2O + O2 -> Hydrogen peroxide + methylglyoxal + Ammonium  (cytosol)
   Genes: A1UO_RS17370

2. aspartate kinase, irreversible
   L-aspartate + ATP -> 4-Phospho-L-aspartate + ADP  (cytosol)
   Genes: 1182683.3.4366.peg or 1182683.3.4461.peg or 1182683.3.5038.peg

3. aspartate-semialdehyde dehydrogenase, EC 1.2.1.11
   L-Aspartate 4-semialdehyde + NADP+ + phosphate <-> 4-Phospho-L-aspartate + H+ + NADPH  (cytosol)
   Genes: 1182683.3.2532_2.peg or 1182683.3.3796_2.peg

4. choline dehydrogenase, EC 1.1.1.-, 1.1.1.1
   Choline + NAD+ -> betaine aldehyde + H+ + NADH  (cytosol)
   Genes: (WP_001550677.1 or A1UO_RS23160) or (WP_000135343.1 or WP_001362455.1 or A1UO_RS02095 or WP_000645196.1 or A1UO_RS16935 or WP_001058802.1 or A1UO_RS18215 or A1UO_RS23070 or WP_001519241.1 or A1UO_RS05980)

5. betaine-aldehyde dehydrogenase, EC 1.2.1.8
   betaine aldehyde + H2O + NAD+ -> glycine betaine + 2 H+ + NADH  (cytosol)
   Genes: A1UO_RS23155

6. betaine-aldehyde dehydrogenase, EC 1.2.1.8
   betaine aldehyde + H2O + NADP+ -> glycine betaine + 2 H+ + NADPH  (cytosol)
   Genes: A1UO_RS23155

7. homoserine dehydrogenase (NADH), EC 1.1.1.3
   L-homoserine + NAD+ <-> L-Aspartate 4-semialdehyde + H+ + NADH  (cytosol)
   Genes: 1182683.3.4366_1.peg or 1182683.3.5038_1.peg

8. homoserine dehydrogenase (NADPH), EC 1.1.1.3
   L-homoserine + NADP+ <-> L-Aspartate 4-semialdehyde + H+ + NADPH  (cytosol)
   Genes: 1182683.3.4366.peg or 1182683.3.5038.peg

9. homoserine kinase, EC 2.7.1.39
   ATP + L-homoserine -> ADP + H+ + O-phosphonato-L-homoserine(2-)  (cytosol)
   Genes: 1182683.3.5039_6.peg

10. Threonine Synthase, EC 4.2.3.1
   H2O + O-phosphonato-L-homoserine(2-) -> phosphate + L-threonine  (cytosol)
   Genes: 1182683.3.5040.peg

11. Threonine aldolase
   L-threonine -> Acetaldehyde + Glycine  (cytosol)
   Genes: 1182683.3.910.peg

12. glycine-cleavage complex, EC 1.4.4.2
   Glycine + H+ + Lipoylprotein -> S-Aminomethyldihydrolipoylprotein + CO2  (cytosol)
   Genes: A1UO_RS09970

13. glycine cleavage complex, EC 2.1.2.10
   S-Aminomethyldihydrolipoylprotein + 5,6,7,8-Tetrahydrofolate -> Dihydrolipolprotein + 5,10-Methylenetetrahydrofolate + Ammonium  (cytosol)
   Genes: (A1UO_RS09960 and A1UO_RS09965) or (WP_001028621.1 or A1UO_RS11920)

14. glycine-cleavage complex, EC 1.8.1.4
   Dihydrolipolprotein + NAD+ -> H+ + Lipoylprotein + NADH  (cytosol)
   Genes: A1UO_RS00440 or (A1UO_RS09965 and A1UO_RS09970) or (unknown gene and A1UO_RS09965 and unknown gene)

15. Glycine Hydroxymethyltransferase, Reversible, EC 2.1.2.1
   L-serine + 5,6,7,8-Tetrahydrofolate <-> Glycine + H2O + 5,10-Methylenetetrahydrofolate  (cytosol)
   Genes: 1182683.3.2752.peg

16. glycine C-acetyltransferase, EC 2.3.1.29
   Acetyl-CoA + Glycine <-> L-2-amino-3-oxobutanoic acid + CoA  (cytosol)
   Genes: 1182683.3.3315_5.peg or 1182683.3.4014_4.peg

17. L-threonine dehydrogenase, EC 1.1.1.103
   NAD+ + L-threonine -> L-2-amino-3-oxobutanoic acid + H+ + NADH  (cytosol)
   Genes: 1182683.3.4013.peg

18. L-Threonine Deaminase, EC 4.3.1.19
   L-threonine -> 2-Oxobutanoate + Ammonium  (cytosol)
   Genes: 1182683.3.3500_2.peg or 1182683.3.4177_3.peg

19. O-carbamoyl-L-serine ammonia-lyase (decarboxylating; pyruvate-forming)
   H2O + H+ + O-Carbamoyl-L-serine <-> CO2 + 2 Ammonium + Pyruvate  (cytosol)
   Genes: WP_001551569.1

20. 3-Phospho-D-glycerateNAD+ 2-oxidoreductase, EC 1.1.1.95
   3-Phospho-D-glycerate + NAD+ <-> 3-phosphonatooxypyruvate(3-) + H+ + NADH  (cytosol)
   Genes: 1182683.3.1062.peg or 1182683.3.3112.peg

21. Phosphoserine Transaminase, EC 2.6.1.52
   3-phosphonatooxypyruvate(3-) + L-glutamate -> 2-Oxoglutarate + O-Phospho-L-serine  (cytosol)
   Genes: 1182683.3.946_2.peg

22. Phosphoserine Phosphatase (L-Serine), EC 3.1.3.3
   H2O + O-Phospho-L-serine -> phosphate + L-serine  (cytosol)
   Genes: 1182683.3.5014_4.peg

23. d_Serine deaminase, EC 4.3.1.18
   D-serine -> Ammonium + Pyruvate  (cytosol)
   Genes: WP_001552112.1 or A1UO_RS12530